Organism: Rattus norvegicus
Category: Metabolic

## Description
A triglyceride (TG, triacylglycerol, TAG, or triacylglyceride) is an ester derived from glycerol and three fatty acids. Triglycerides are the main constituents of body fat in humans and other animals, as well as vegetable fat. They are also present in the blood to enable the bidirectional transference of adipose fat and blood glucose from the liver, and are a major component of human skin oils (Wikipedia). De novo biosynthesis of triglycerides is also known as the phosphatidic acid pathway, and it is mainly associated with the liver and adipose tissue. All membrane-localized enzymes are coloured dark green in the image. First, dihydroxyacetone phosphate (or glycerone phosphate) from glycolysis is used by the cytosolic enzyme glycerol-3-phosphate dehydrogenase [NAD(+)] to synthesize sn-glycerol 3-phosphate. Second, the mitochondrial outer membrane enzyme glycerol-3-phosphate acyltransferase esterifies an acyl-group to the sn-1 position of sn-glycerol 3-phosphate to form 1-acyl-sn-glycerol 3-phosphate (lysophosphatidic acid or LPA). The next three steps are localized to the endoplasmic reticulum membrane. The enzyme 1-acyl-sn-glycerol-3-phosphate acyltransferase converts LPA into phosphatidic acid (1,2-diacyl-sn-glycerol 3-phosphate) by esterifying an acyl-group to the sn-2 position of the glycerol backbone. Next, magnesium-dependent phosphatidate phosphatase catalyzes the conversion of phosphatidic acid into diacylglycerol. Last, the enzyme diacylglycerol O-acyltransferase synthesizes triacylglycerol from diacylglycerol and a fatty acyl-CoA.

## Proteins
Glycerol-3-phosphate dehydrogenase [NAD(+)] (Gpd1l, D3ZAP9); Glycerol-3-phosphate acyltransferase 2, mitochondrial (Gpat2, D3ZI76); 1-acylglycerol-3-phosphate O-acyltransferase 1; Lipin 2; Diacylglycerol O-acyltransferase 1 (Dgat1, Q9ERM3)

## Metabolites
Coenzyme A; DG(22:0/i-16:0/0:0); Dihydroxyacetone phosphate; Docosanoyl-CoA; Glycerol 3-phosphate; Hydrogen Ion; Isohexadecanoyl-CoA; Isooctadecanoyl-CoA; LPA(22:0/0:0); NAD; NADH; PA(22:0/i-16:0); Phosphate; TG(22:0/i-16:0/i-18:0); Water

## Reactions and transport
1. NADH + Dihydroxyacetone phosphate + Hydrogen Ion => NAD + Glycerol 3-phosphate; catalysed by Glycerol-3-phosphate dehydrogenase [NAD(+)], cytoplasmic (Gpd1l)
2. Docosanoyl-CoA + Glycerol 3-phosphate => Coenzyme A + LPA(22:0/0:0); catalysed by Glycerol-3-phosphate acyltransferase 2, mitochondrial (Gpat2)
3. Transport: LPA(22:0/0:0) [Mitochondrial Outer Membrane] => LPA(22:0/0:0) [Endoplasmic Reticulum Membrane]
4. Isohexadecanoyl-CoA + LPA(22:0/0:0) => Coenzyme A + PA(22:0/i-16:0); catalysed by 1-acylglycerol-3-phosphate O-acyltransferase 1
5. Water + PA(22:0/i-16:0) => DG(22:0/i-16:0/0:0) + Phosphate; catalysed by Lipin 2
6. DG(22:0/i-16:0/0:0) + Isooctadecanoyl-CoA => Coenzyme A + TG(22:0/i-16:0/i-18:0); catalysed by Diacylglycerol O-acyltransferase (Dgat1)

## Linked pathways
Glycolysis via Dihydroxyacetone phosphate

Pathway: De Novo Triacylglycerol Biosynthesis TG(22:0/i-16:0/i-18:0) (SMP0106325, PW107366)